A KEGG organism pathway
Organism: Elizabethkingia bruuniana (Prokaryotes > Bacteria > Bacteroidota > Elizabethkingia)
Projected from a reference pathway through KEGG orthologs, so not all of it need apply to this organism.

## Reaction sequence 1
1. Acetyl-[acyl-carrier protein] + Malonyl-[acyl-carrier protein] => Acetoacetyl-[acp]. Acetyl-[acyl-carrier protein] + Malonyl-[acyl-carrier protein] <=> Acetoacetyl-[acp] + CO2 + Acyl-carrier protein (R04355, EC 2.3.1.179). Catalysed by 3-oxoacyl-[acyl-carrier-protein] synthase II: AYC65_09885, AYC65_10590, AYC65_15525.
2. Acetoacetyl-[acp] => (3R)-3-Hydroxybutanoyl-[acyl-carrier protein]. (3R)-3-Hydroxybutanoyl-[acyl-carrier protein] + NADP+ <=> Acetoacetyl-[acp] + NADPH + H+ (R04533, EC 1.1.1.100). Catalysed by 3-oxoacyl-[acyl-carrier protein] reductase: AYC65_17405.
3. (3R)-3-Hydroxybutanoyl-[acyl-carrier protein] => But-2-enoyl-[acyl-carrier protein]. (3R)-3-Hydroxybutanoyl-[acyl-carrier protein] <=> But-2-enoyl-[acyl-carrier protein] + H2O (R04428, EC 4.2.1.59). Catalysed by UDP-3-O-[3-hydroxymyristoyl] N-acetylglucosamine deacetylase / 3-hydroxyacyl-[acyl-carrier-protein] dehydratase: AYC65_03235.
4. But-2-enoyl-[acyl-carrier protein] => Butyryl-[acp]. Butyryl-[acp] + NAD+ <=> But-2-enoyl-[acyl-carrier protein] + NADH + H+ (R04429, EC 1.3.1.9). Catalysed by enoyl-[acyl-carrier protein] reductase / trans-2-enoyl-CoA reductase (NAD+): AYC65_02355; enoyl-[acyl-carrier protein] reductase II: AYC65_10835.
5. Butyryl-[acp] + Malonyl-[acyl-carrier protein] => 3-Oxohexanoyl-[acp]. Butyryl-[acp] + Malonyl-[acyl-carrier protein] <=> 3-Oxohexanoyl-[acp] + CO2 + Acyl-carrier protein (R04952, EC 2.3.1.179). Catalysed by 3-oxoacyl-[acyl-carrier-protein] synthase II: AYC65_09885, AYC65_10590, AYC65_15525.
6. 3-Oxohexanoyl-[acp] => (3R)-3-Hydroxyhexanoyl-[acyl-carrier protein]. (3R)-3-Hydroxyhexanoyl-[acyl-carrier protein] + NADP+ <=> 3-Oxohexanoyl-[acp] + NADPH + H+ (R04953, EC 1.1.1.100). Catalysed by 3-oxoacyl-[acyl-carrier protein] reductase: AYC65_17405.
7. (3R)-3-Hydroxyhexanoyl-[acyl-carrier protein] => trans-Hex-2-enoyl-[acp]. (3R)-3-Hydroxyhexanoyl-[acyl-carrier protein] <=> trans-Hex-2-enoyl-[acp] + H2O (R04954, EC 4.2.1.59). Catalysed by UDP-3-O-[3-hydroxymyristoyl] N-acetylglucosamine deacetylase / 3-hydroxyacyl-[acyl-carrier-protein] dehydratase: AYC65_03235.
8. trans-Hex-2-enoyl-[acp] => Hexanoyl-[acp]. Hexanoyl-[acp] + NAD+ <=> trans-Hex-2-enoyl-[acp] + NADH + H+ (R04955, EC 1.3.1.9). Catalysed by enoyl-[acyl-carrier protein] reductase / trans-2-enoyl-CoA reductase (NAD+): AYC65_02355; enoyl-[acyl-carrier protein] reductase II: AYC65_10835.
9. Hexanoyl-[acp] + Malonyl-[acyl-carrier protein] => 3-Oxooctanoyl-[acp]. Hexanoyl-[acp] + Malonyl-[acyl-carrier protein] <=> 3-Oxooctanoyl-[acp] + CO2 + Acyl-carrier protein (R04957, EC 2.3.1.179). Catalysed by 3-oxoacyl-[acyl-carrier-protein] synthase II: AYC65_09885, AYC65_10590, AYC65_15525.
10. 3-Oxooctanoyl-[acp] => (3R)-3-Hydroxyoctanoyl-[acyl-carrier protein]. (3R)-3-Hydroxyoctanoyl-[acyl-carrier protein] + NADP+ <=> 3-Oxooctanoyl-[acp] + NADPH + H+ (R04536, EC 1.1.1.100). Catalysed by 3-oxoacyl-[acyl-carrier protein] reductase: AYC65_17405.
11. (3R)-3-Hydroxyoctanoyl-[acyl-carrier protein] => trans-Oct-2-enoyl-[acp]. (3R)-3-Hydroxyoctanoyl-[acyl-carrier protein] <=> trans-Oct-2-enoyl-[acp] + H2O (R04537, EC 4.2.1.59). Catalysed by UDP-3-O-[3-hydroxymyristoyl] N-acetylglucosamine deacetylase / 3-hydroxyacyl-[acyl-carrier-protein] dehydratase: AYC65_03235.
12. trans-Oct-2-enoyl-[acp] => Octanoyl-[acp]. Octanoyl-[acp] + NAD+ <=> trans-Oct-2-enoyl-[acp] + NADH + H+ (R04958, EC 1.3.1.9). Catalysed by enoyl-[acyl-carrier protein] reductase / trans-2-enoyl-CoA reductase (NAD+): AYC65_02355; enoyl-[acyl-carrier protein] reductase II: AYC65_10835.
13. Octanoyl-[acp] + Malonyl-[acyl-carrier protein] => 3-Oxodecanoyl-[acp]. Octanoyl-[acp] + Malonyl-[acyl-carrier protein] <=> 3-Oxodecanoyl-[acp] + CO2 + Acyl-carrier protein (R04960, EC 2.3.1.179). Catalysed by 3-oxoacyl-[acyl-carrier-protein] synthase II: AYC65_09885, AYC65_10590, AYC65_15525.
14. 3-Oxodecanoyl-[acp] => (3R)-3-Hydroxydecanoyl-[acyl-carrier protein]. (3R)-3-Hydroxydecanoyl-[acyl-carrier protein] + NADP+ <=> 3-Oxodecanoyl-[acp] + NADPH (R04534, EC 1.1.1.100). Catalysed by 3-oxoacyl-[acyl-carrier protein] reductase: AYC65_17405.
15. (3R)-3-Hydroxydecanoyl-[acyl-carrier protein] => trans-Dec-2-enoyl-[acp]. (3R)-3-Hydroxydecanoyl-[acyl-carrier protein] <=> trans-Dec-2-enoyl-[acp] + H2O (R04535, EC 4.2.1.59). Catalysed by UDP-3-O-[3-hydroxymyristoyl] N-acetylglucosamine deacetylase / 3-hydroxyacyl-[acyl-carrier-protein] dehydratase: AYC65_03235.
16. trans-Dec-2-enoyl-[acp] => Decanoyl-[acp]. Decanoyl-[acp] + NAD+ <=> trans-Dec-2-enoyl-[acp] + NADH + H+ (R04961, EC 1.3.1.9). Catalysed by enoyl-[acyl-carrier protein] reductase / trans-2-enoyl-CoA reductase (NAD+): AYC65_02355; enoyl-[acyl-carrier protein] reductase II: AYC65_10835.
17. Decanoyl-[acp] + Malonyl-[acyl-carrier protein] => 3-Oxododecanoyl-[acp]. Decanoyl-[acp] + Malonyl-[acyl-carrier protein] <=> 3-Oxododecanoyl-[acp] + CO2 + Acyl-carrier protein (R04963, EC 2.3.1.179). Catalysed by 3-oxoacyl-[acyl-carrier-protein] synthase II: AYC65_09885, AYC65_10590, AYC65_15525.
18. 3-Oxododecanoyl-[acp] => (3R)-3-Hydroxydodecanoyl-[acyl-carrier protein]. (3R)-3-Hydroxydodecanoyl-[acyl-carrier protein] + NADP+ <=> 3-Oxododecanoyl-[acp] + NADPH + H+ (R04964, EC 1.1.1.100). Catalysed by 3-oxoacyl-[acyl-carrier protein] reductase: AYC65_17405.
19. (3R)-3-Hydroxydodecanoyl-[acyl-carrier protein] => trans-Dodec-2-enoyl-[acp]. (3R)-3-Hydroxydodecanoyl-[acyl-carrier protein] <=> trans-Dodec-2-enoyl-[acp] + H2O (R04965, EC 4.2.1.59). Catalysed by UDP-3-O-[3-hydroxymyristoyl] N-acetylglucosamine deacetylase / 3-hydroxyacyl-[acyl-carrier-protein] dehydratase: AYC65_03235.
20. trans-Dodec-2-enoyl-[acp] => Dodecanoyl-[acyl-carrier protein]. Dodecanoyl-[acyl-carrier protein] + NAD+ <=> trans-Dodec-2-enoyl-[acp] + NADH + H+ (R04724, EC 1.3.1.9). Catalysed by enoyl-[acyl-carrier protein] reductase / trans-2-enoyl-CoA reductase (NAD+): AYC65_02355; enoyl-[acyl-carrier protein] reductase II: AYC65_10835.
21. Dodecanoyl-[acyl-carrier protein] + Malonyl-[acyl-carrier protein] => 3-Oxotetradecanoyl-[acp]. Dodecanoyl-[acyl-carrier protein] + Malonyl-[acyl-carrier protein] <=> 3-Oxotetradecanoyl-[acp] + CO2 + Acyl-carrier protein (R04726, EC 2.3.1.179). Catalysed by 3-oxoacyl-[acyl-carrier-protein] synthase II: AYC65_09885, AYC65_10590, AYC65_15525.
22. 3-Oxotetradecanoyl-[acp] => (3R)-3-Hydroxytetradecanoyl-[acyl-carrier protein]. (3R)-3-Hydroxytetradecanoyl-[acyl-carrier protein] + NADP+ <=> 3-Oxotetradecanoyl-[acp] + NADPH + H+ (R04566, EC 1.1.1.100). Catalysed by 3-oxoacyl-[acyl-carrier protein] reductase: AYC65_17405.
23. (3R)-3-Hydroxytetradecanoyl-[acyl-carrier protein] => trans-Tetradec-2-enoyl-[acp]. (3R)-3-Hydroxytetradecanoyl-[acyl-carrier protein] <=> trans-Tetradec-2-enoyl-[acp] + H2O (R04568, EC 4.2.1.59). Catalysed by UDP-3-O-[3-hydroxymyristoyl] N-acetylglucosamine deacetylase / 3-hydroxyacyl-[acyl-carrier-protein] dehydratase: AYC65_03235.
24. trans-Tetradec-2-enoyl-[acp] => Tetradecanoyl-[acp]. Tetradecanoyl-[acp] + NAD+ <=> trans-Tetradec-2-enoyl-[acp] + NADH + H+ (R04966, EC 1.3.1.9). Catalysed by enoyl-[acyl-carrier protein] reductase / trans-2-enoyl-CoA reductase (NAD+): AYC65_02355; enoyl-[acyl-carrier protein] reductase II: AYC65_10835.
25. Tetradecanoyl-[acp] + Malonyl-[acyl-carrier protein] => 3-Oxohexadecanoyl-[acp]. Tetradecanoyl-[acp] + Malonyl-[acyl-carrier protein] <=> 3-Oxohexadecanoyl-[acp] + CO2 + Acyl-carrier protein (R04968, EC 2.3.1.179). Catalysed by 3-oxoacyl-[acyl-carrier-protein] synthase II: AYC65_09885, AYC65_10590, AYC65_15525.
26. 3-Oxohexadecanoyl-[acp] => (3R)-3-Hydroxypalmitoyl-[acyl-carrier protein]. (3R)-3-Hydroxypalmitoyl-[acyl-carrier protein] + NADP+ <=> 3-Oxohexadecanoyl-[acp] + NADPH + H+ (R04543, EC 1.1.1.100). Catalysed by 3-oxoacyl-[acyl-carrier protein] reductase: AYC65_17405.
27. (3R)-3-Hydroxypalmitoyl-[acyl-carrier protein] => trans-Hexadec-2-enoyl-[acp]. (3R)-3-Hydroxypalmitoyl-[acyl-carrier protein] <=> trans-Hexadec-2-enoyl-[acp] + H2O (R04544, EC 4.2.1.59). Catalysed by UDP-3-O-[3-hydroxymyristoyl] N-acetylglucosamine deacetylase / 3-hydroxyacyl-[acyl-carrier-protein] dehydratase: AYC65_03235.
28. trans-Hexadec-2-enoyl-[acp] => Hexadecanoyl-[acp]. Hexadecanoyl-[acp] + NAD+ <=> trans-Hexadec-2-enoyl-[acp] + NADH + H+ (R04969, EC 1.3.1.9). Catalysed by enoyl-[acyl-carrier protein] reductase / trans-2-enoyl-CoA reductase (NAD+): AYC65_02355; enoyl-[acyl-carrier protein] reductase II: AYC65_10835.

## Reaction sequence 2 (genes listed for only part of it)
1. Acetyl-CoA => Malonyl-CoA. ATP + Acetyl-CoA + HCO3- <=> ADP + Orthophosphate + Malonyl-CoA (R00742, EC 6.4.1.2). Catalysed by acetyl-CoA carboxylase, biotin carboxylase subunit: AYC65_15865; acetyl-CoA carboxylase carboxyl transferase subunit alpha: AYC65_15915; acetyl-CoA carboxylase carboxyl transferase subunit beta: AYC65_18100; acetyl-CoA carboxylase biotin carboxyl carrier protein: AYC65_15860.
2. Malonyl-CoA => Malonyl-[acyl-carrier protein]. Malonyl-CoA + Acyl-carrier protein <=> CoA + Malonyl-[acyl-carrier protein] (R01626, EC 2.3.1.39). Catalysed by [acyl-carrier-protein] S-malonyltransferase: AYC65_19045.
3. From the substrate of step 1: Acetyl-CoA => Acetyl-[acyl-carrier protein]. Reaction R01624. No gene is listed for this step.
4. Acetyl-[acyl-carrier protein] + Malonyl-[acyl-carrier protein] => Acetoacetyl-[acp]. Reaction R04355 (AYC65_09885, AYC65_10590, AYC65_15525), as in step 1 of reaction sequence 1.
* Alternative to steps 3-4: Acetyl-CoA + Malonyl-[acyl-carrier protein] => Acetoacetyl-[acp]. Acetyl-CoA + Malonyl-[acyl-carrier protein] <=> Acetoacetyl-[acp] + CoA + CO2 (R10707, EC 2.3.1.180). Catalysed by 3-oxoacyl-[acyl-carrier-protein] synthase III: AYC65_08575, AYC65_10395, AYC65_18345.

## Further reactions
* (S)-3-Hydroxyhexadecanoyl-CoA <=> 3-Oxopalmitoyl-CoA. (S)-3-Hydroxyhexadecanoyl-CoA + NAD+ <=> 3-Oxopalmitoyl-CoA + NADH + H+ (R04737, EC 1.1.1.35). Catalysed by 3-hydroxyacyl-CoA dehydrogenase: AYC65_12985; 3-hydroxyacyl-CoA dehydrogenase: AYC65_07075.
* 3-Oxopalmitoyl-CoA <=> Tetradecanoyl-CoA + Acetyl-CoA. Tetradecanoyl-CoA + Acetyl-CoA <=> CoA + 3-Oxopalmitoyl-CoA (R03991, EC 2.3.1.16). Catalysed by acetyl-CoA acyltransferase: AYC65_07085.
* (S)-3-Hydroxytetradecanoyl-CoA <=> 3-Oxotetradecanoyl-CoA. (S)-3-Hydroxytetradecanoyl-CoA + NAD+ <=> 3-Oxotetradecanoyl-CoA + NADH (R04739, EC 1.1.1.35). Catalysed by 3-hydroxyacyl-CoA dehydrogenase: AYC65_12985; 3-hydroxyacyl-CoA dehydrogenase: AYC65_07075.
* 3-Oxotetradecanoyl-CoA <=> Lauroyl-CoA + Acetyl-CoA. Lauroyl-CoA + Acetyl-CoA <=> CoA + 3-Oxotetradecanoyl-CoA (R03858, EC 2.3.1.16). Catalysed by acetyl-CoA acyltransferase: AYC65_07085.
* (S)-3-Hydroxydodecanoyl-CoA <=> 3-Oxododecanoyl-CoA. (S)-3-Hydroxydodecanoyl-CoA + NAD+ <=> 3-Oxododecanoyl-CoA + NADH + H+ (R04741, EC 1.1.1.35). Catalysed by 3-hydroxyacyl-CoA dehydrogenase: AYC65_12985; 3-hydroxyacyl-CoA dehydrogenase: AYC65_07075.
* 3-Oxododecanoyl-CoA <=> Decanoyl-CoA + Acetyl-CoA. Decanoyl-CoA + Acetyl-CoA <=> CoA + 3-Oxododecanoyl-CoA (R04742, EC 2.3.1.16). Catalysed by acetyl-CoA acyltransferase: AYC65_07085.
* (S)-Hydroxydecanoyl-CoA <=> 3-Oxodecanoyl-CoA. (S)-Hydroxydecanoyl-CoA + NAD+ <=> 3-Oxodecanoyl-CoA + NADH + H+ (R04743, EC 1.1.1.35). Catalysed by 3-hydroxyacyl-CoA dehydrogenase: AYC65_12985; 3-hydroxyacyl-CoA dehydrogenase: AYC65_07075.
* 3-Oxodecanoyl-CoA <=> Octanoyl-CoA + Acetyl-CoA. Octanoyl-CoA + Acetyl-CoA <=> CoA + 3-Oxodecanoyl-CoA (R03778, EC 2.3.1.16). Catalysed by acetyl-CoA acyltransferase: AYC65_07085.
* (S)-3-Hydroxyoctanoyl-CoA <=> 3-Oxooctanoyl-CoA. (S)-3-Hydroxyoctanoyl-CoA + NAD+ <=> 3-Oxooctanoyl-CoA + NADH + H+ (R04745, EC 1.1.1.35). Catalysed by 3-hydroxyacyl-CoA dehydrogenase: AYC65_12985; 3-hydroxyacyl-CoA dehydrogenase: AYC65_07075.
* 3-Oxooctanoyl-CoA <=> Hexanoyl-CoA + Acetyl-CoA. Hexanoyl-CoA + Acetyl-CoA <=> CoA + 3-Oxooctanoyl-CoA (R04747, EC 2.3.1.16). Catalysed by acetyl-CoA acyltransferase: AYC65_07085.
* (S)-Hydroxyhexanoyl-CoA <=> 3-Oxohexanoyl-CoA. (S)-Hydroxyhexanoyl-CoA + NAD+ <=> 3-Oxohexanoyl-CoA + NADH + H+ (R04748, EC 1.1.1.35). Catalysed by 3-hydroxyacyl-CoA dehydrogenase: AYC65_12985; 3-hydroxyacyl-CoA dehydrogenase: AYC65_07075.
* 3-Oxohexanoyl-CoA <=> Butanoyl-CoA + Acetyl-CoA. Acetyl-CoA + Butanoyl-CoA <=> CoA + 3-Oxohexanoyl-CoA (R01177, EC 2.3.1.16, 2.3.1.9). Catalysed by acetyl-CoA C-acetyltransferase: AYC65_06945, AYC65_12810, AYC65_12825; acetyl-CoA acyltransferase: AYC65_07085.
* (S)-3-Hydroxybutanoyl-CoA <=> Acetoacetyl-CoA. (S)-3-Hydroxybutanoyl-CoA + NAD+ <=> Acetoacetyl-CoA + NADH + H+ (R01975, EC 1.1.1.35). Catalysed by 3-hydroxyacyl-CoA dehydrogenase: AYC65_12985; 3-hydroxyacyl-CoA dehydrogenase: AYC65_07075.
* Acetoacetyl-CoA <=> Acetyl-CoA. 2 Acetyl-CoA <=> CoA + Acetoacetyl-CoA (R00238, EC 2.3.1.16, 2.3.1.9). Catalysed by acetyl-CoA C-acetyltransferase: AYC65_06945, AYC65_12810, AYC65_12825; acetyl-CoA acyltransferase: AYC65_07085.
* Hexadecanoic acid => Palmitoyl-CoA. ATP + Hexadecanoic acid + CoA <=> AMP + Palmitoyl-CoA + Diphosphate (R01280, EC 6.2.1.3). Catalysed by long-chain-fatty-acid---CoA ligase: AYC65_01455, AYC65_05815.
* Hexadecanoyl-[acp] => 3-Oxostearoyl-[acp]. Hexadecanoyl-[acp] + Malonyl-[acyl-carrier protein] <=> 3-Oxostearoyl-[acp] + Acyl-carrier protein + CO2 (R07762, EC 2.3.1.179). Catalysed by 3-oxoacyl-[acyl-carrier-protein] synthase II: AYC65_09885, AYC65_10590, AYC65_15525.
* 3-Oxostearoyl-[acp] => (3R)-3-Hydroxyoctadecanoyl-[acyl-carrier protein]. 3-Oxostearoyl-[acp] + NADPH + H+ <=> (3R)-3-Hydroxyoctadecanoyl-[acyl-carrier protein] + NADP+ (R07763, EC 1.1.1.100). Catalysed by 3-oxoacyl-[acyl-carrier protein] reductase: AYC65_17405.
* (2E)-Octadecenoyl-[acp] => Octadecanoyl-[acyl-carrier protein]. (2E)-Octadecenoyl-[acp] + NADH + H+ <=> Octadecanoyl-[acyl-carrier protein] + NAD+ (R07765, EC 1.3.1.9). Catalysed by enoyl-[acyl-carrier protein] reductase II: AYC65_10835.
* Links Octadecanoyl-[acyl-carrier protein] and Oleoyl-[acyl-carrier protein]. Octadecanoyl-[acyl-carrier protein] + 2 Reduced ferredoxin + Oxygen + 2 H+ <=> Oleoyl-[acyl-carrier protein] + 2 Oxidized ferredoxin + 2 H2O (R03370, EC 1.14.19.2). Catalysed by acyl-[acyl-carrier protein] desaturase: AYC65_04900.

The pathway described above: Fatty acid metabolism - Elizabethkingia bruuniana
KEGG pathway egm01212
Class: Pathway map

## Modules complete in this genome
* beta-Oxidation, acyl-CoA synthesis (M00086)
* Fatty acid biosynthesis, initiation (M00082)
* Fatty acid biosynthesis, elongation (M00083)
